Pathway: Oxidative phosphorylation - Mycobacterium tuberculosis variant bovis BCG Pasteur 1173P2
KEGG pathway mbb00190
Organism: Mycobacterium tuberculosis variant bovis BCG Pasteur 1173P2 (Prokaryotes > Bacteria > Actinomycetota > Mycobacterium)
The steps and any description are KEGG's general ones. This genome's genes are matched to them by orthology.
Class: Metabolism > Energy metabolism

## Reactions
* Ubiquinone + NADH + H+ => Ubiquinol + NAD+. Ubiquinone + NADH + H+ + 4 H+ <=> Ubiquinol + NAD+ + 4 H+ (R11945, EC 7.1.1.2). Catalysed by NADH-quinone oxidoreductase subunit A: nuoA (BCG_3168); NADH-quinone oxidoreductase subunit B: nuoB (BCG_3169); NADH-quinone oxidoreductase subunit C: nuoC (BCG_3170).

## Compounds on the reference map, across all species
H2O; ATP; NAD+; NADH; Oxygen; ADP; Orthophosphate; Diphosphate; Succinate; H+; Fumarate; Triphosphate

## Modules complete in this genome
* Fumarate reductase, prokaryotes (M00150)
* NADH:quinone oxidoreductase, prokaryotes (M00144)
* Succinate dehydrogenase, prokaryotes (M00149)
* Cytochrome bc1 complex respiratory unit (M00151)
* Cytochrome c oxidase, prokaryotes (M00155)
* F-type ATPase, prokaryotes and chloroplasts (M00157)
